One subsystem of SRR9219895.asm1 (Gibbons-Lab/2021_microbiome_course_data), a genome-scale metabolic model of an organism or community that the file does not name: 3 reactions and 3 genes.
The model file names no subsystems; reactions are grouped by the subsystem or pathway that their identifiers have in BiGG, VMH, KEGG or MetaCyc, so a group may be only a fragment of its pathway.

1. Amidase, EC 3.5.1.4
   Acetamide + H2O → Acetate + Ammonium  (cytosol)
   Genes: k141_102_36 or k141_114_22

2. Choline dehydrogenase, EC 1.1.1.1
   Choline + NAD+ → Betaine aldehyde + H+ + NADH  (cytosol)
   Genes: k141_85_11

3. NH4OH dissociation
   H+ + Ammonium hydroxide ⇌ H2O + Ammonium  (cytosol)

Genes: k141_102_36, k141_114_22, k141_85_11

Subsystem: Other Amino Acid Metabolism